Cardiolipin Biosynthesis CL(22:6(4Z,7Z,10Z,13Z,16Z,19Z)/18:2(9Z,12Z)/18:0/18:1(9Z)) (SMP0243638)

Organism: Homo sapiens
Category: Metabolite Pathway / Metabolic

Summary:
Cardiolipin (CL) is an important component of the inner mitochondrial membrane where it constitutes about 20% of the total lipid composition. It is essential for the optimal function of numerous enzymes that are involved in mitochondrial energy metabolism (Wikipedia). Cardiolipin biosynthesis occurs mainly in the mitochondria, but there also exists an alternative synthesis route for CDP-diacylglycerol that takes place in the endoplasmic reticulum. This second route may supplement this pathway. All membrane-localized enzymes are coloured dark green in the image. First, dihydroxyacetone phosphate (or glycerone phosphate) from glycolysis is used by the cytosolic enzyme glycerol-3-phosphate dehydrogenase [NAD(+)] to synthesize sn-glycerol 3-phosphate. Second, the mitochondrial outer membrane enzyme glycerol-3-phosphate acyltransferase esterifies an acyl-group to the sn-1 position of sn-glycerol 3-phosphate to form 1-acyl-sn-glycerol 3-phosphate (lysophosphatidic acid or LPA). Third, the enzyme 1-acyl-sn-glycerol-3-phosphate acyltransferase converts LPA into phosphatidic acid (PA or 1,2-diacyl-sn-glycerol 3-phosphate) by esterifying an acyl-group to the sn-2 position of the glycerol backbone. PA is then transferred to the inner mitochondrial membrane to continue cardiolipin synthesis. Fourth, magnesium-dependent phosphatidate cytidylyltransferase catalyzes the conversion of PA into CDP-diacylglycerol. Fifth, CDP-diacylglycerol--glycerol-3-phosphate 3-phosphatidyltransferase synthesizes phosphatidylglycerophosphate (PGP). Sixth, phosphatidylglycerophosphatase and protein-tyrosine phosphatase dephosphorylates PGP to form phosphatidylglycerol (PG). Last, cardiolipin synthase catalyzes the synthesis of cardiolipin by transferring a phosphatidyl group from a second CDP-diacylglycerol to PG. It requires a divalent metal cation cofactor.

Reactions among these elements:
1. Dihydroxyacetone phosphate + NADH => Glycerol 3-phosphate + NAD; catalyst: Glycerol-3-phosphate dehydrogenase [NAD(+)], cytoplasmic (GPD1)
2. Docosahexaenoyl-CoA + Glycerol 3-phosphate => Coenzyme A + LysoPA(22:6(4Z,7Z,10Z,13Z,16Z,19Z)/0:0); catalyst: Glycerol-3-phosphate acyltransferase (GPAM)
3. LysoPA(22:6(4Z,7Z,10Z,13Z,16Z,19Z)/0:0) + Linoleoyl-CoA => PA(22:6(4Z,7Z,10Z,13Z,16Z,19Z)/18:2(9Z,12Z)) + Coenzyme A; catalyst: 1-Acyl-sn-glycerol-3-phosphate acyltransferase epsilon (AGPAT5)
4. Cytidine triphosphate + PA(22:6(4Z,7Z,10Z,13Z,16Z,19Z)/18:2(9Z,12Z)) => Pyrophosphate + CDP-DG(22:6(4Z,7Z,10Z,13Z,16Z,19Z)/18:2(9Z,12Z)); catalyst: Phosphatidate cytidylyltransferase 2 (CDS2)
5. CDP-DG(22:6(4Z,7Z,10Z,13Z,16Z,19Z)/18:2(9Z,12Z)) + Glycerol 3-phosphate => PGP(22:6(4Z,7Z,10Z,13Z,16Z,19Z)/18:2(9Z,12Z)) + Cytidine monophosphate; catalyst: CDP-diacylglycerol--glycerol-3-phosphate 3-phosphatidyltransferase, mitochondrial (PGS1)

Proteins:
Glycerol-3-phosphate dehydrogenase [NAD(+)], cytoplasmic (GPD1, P21695); 1-Acyl-sn-glycerol-3-phosphate acyltransferase epsilon (AGPAT5, Q9NUQ2); Phosphatidate cytidylyltransferase 2 (CDS2, O95674); CDP-diacylglycerol--glycerol-3-phosphate 3-phosphatidyltransferase, mitochondrial (PGS1, Q32NB8); Phosphatidylglycerophosphatase and protein-tyrosine phosphatase 1 (PTPMT1, Q8WUK0); Cardiolipin synthase (CRLS1, Q9UJA2); Glycerol-3-phosphate acyltransferase

Genes in the diagram:
GPAM

Metabolites:
CDP-DG(18:0/18:1(9Z)); CDP-DG(22:6(4Z,7Z,10Z,13Z,16Z,19Z)/18:2(9Z,12Z)); Coenzyme A; Cytidine monophosphate; Cytidine triphosphate; Dihydroxyacetone phosphate; Docosahexaenoyl-CoA; Glycerol 3-phosphate; Hydrogen Ion; Linoleoyl-CoA; LysoPA(22:6(4Z,7Z,10Z,13Z,16Z,19Z)/0:0); NAD; NADH; PA(22:6(4Z,7Z,10Z,13Z,16Z,19Z)/18:2(9Z,12Z)); PG(16:0/16:0); PGP(22:6(4Z,7Z,10Z,13Z,16Z,19Z)/18:2(9Z,12Z)); Phosphate; Pyrophosphate; Water

References:
PMID 16678169, PMID 21173190, PMID 22409430, PMID 16460752, PMID 24549054, PMID 7772607, PMID 14702039, PMID 17974005